Unassigned in Acinetobacter baumannii Canada BC 5
Subsystem of AGORA2 Acinetobacter baumannii Canada BC 5, a genome-scale metabolic model of Acinetobacter baumannii Canada BC 5, version 2.01. It holds 5 reactions and 4 genes.

1. Propanoate:CoA ligase (AMP-forming) irreversible
   ATP + H+ + Propionate → Propinol adenylate + Diphosphate  (cytosol)
   Genes: ACINBC5_RS19850

2. Propinol Adenylate:Coa Ligase (AMP-Forming) Ec:6.2.1.17 Ec:6.2.1.1
   Propinol adenylate + CoA ⇌ AMP + H+ + Propanoyl-CoA  (cytosol)
   Genes: ACINBC5_RS19850
   MetaNetX MNXR5630

3. ATP:(R)-Glycerate 3-Phosphotransferase Ec:2.7.1.31
   ATP + D-glycerate → 3-Phospho-D-glycerate + ADP + H+  (cytosol)
   Genes: ACINBC5_RS16335
   MetaNetX MNXR2756

4. Isocitrate:NADP+ Oxidoreductase (Decarboxylating) Ec:1.1.1.42
   Isocitrate + NADP+ ⇌ oxalatosuccinate(3-) + H+ + NADPH  (cytosol)
   Genes: ACINBC5_RS15705 or ACINBC5_RS15695
   KEGG R01899; MetaNetX MNXR105340

5. Oxalosuccinate:NADP+ Oxidoreductase (Decarboxylating) Ec:1.1.1.42
   oxalatosuccinate(3-) + H+ → 2-Oxoglutarate + CO2  (cytosol)
   Genes: ACINBC5_RS15695 or ACINBC5_RS15705
   KEGG R00268; MetaNetX MNXR105305